# Sulfur cycle - Pseudomonas beijingensis
KEGG pathway pbej01320
Organism: Pseudomonas beijingensis (Prokaryotes > Bacteria > other Gammaproteobacteria > Pseudomonas)
Genes are placed on KEGG's reference pathway by orthology. The organism may not use every step.
Only part of this genome's gene assignments is listed here.
Class: Pathway map

Assimilatory sulfate reduction, sulfate => H2S (module M00176, complete in this genome):
Step 1: Sulfate => Adenylyl sulfate. ATP + Sulfate <=> Diphosphate + Adenylyl sulfate (R00529, EC 2.7.7.4). Catalysed by bifunctional enzyme CysN/CysC: cysN (PSH84_01210); sulfate adenylyltransferase subunit 2: cysD (PSH84_01205).
Step 2: Adenylyl sulfate => 3'-Phosphoadenylyl sulfate. ATP + Adenylyl sulfate <=> ADP + 3'-Phosphoadenylyl sulfate (R00509, EC 2.7.1.25). Catalysed by adenylylsulfate kinase: cysC (PSH84_07235); bifunctional enzyme CysN/CysC: cysN.
Step 3: 3'-Phosphoadenylyl sulfate => Sulfite. Reaction R02021.
Step 4: Sulfite => Hydrogen sulfide. Hydrogen sulfide + 3 NADP+ + 3 H2O <=> Sulfite + 3 NADPH + 3 H+ (R00858, EC 1.8.1.2). Catalysed by sulfite reductase (NADPH) flavoprotein alpha-component: PSH84_08895.

Further reactions:
  Hydrogen sulfide => L-Cysteine. O-Acetyl-L-serine + Hydrogen sulfide <=> L-Cysteine + Acetate (R00897, EC 2.5.1.47). Catalysed by cysteine synthase: PSH84_10840.

Modules complete in this genome:
  Cysteine biosynthesis, serine => cysteine (M00021)
  Assimilatory sulfate reduction, sulfate => H2S (M00176)
